Pathway: Biosynthesis of amino acids - Cellulosimicrobium cellulans
KEGG pathway cceu01230
Organism: Cellulosimicrobium cellulans (Prokaryotes > Bacteria > Actinomycetota > Cellulosimicrobium)
The steps and any description are KEGG's general ones. This genome's genes are matched to them by orthology.
Class: Pathway map

This map presents a modular architecture of the biosynthesis pathways of twenty amino acids, which may be viewed as consisting of the core part and its extensions. The core part is the KEGG module for conversion of three-carbon compounds from glyceraldehyde-3P to pyruvate, together with the pathways around serine and glycine. This KEGG module is the most conserved one in the KEGG MODULE database and is found in almost all the completely sequenced genomes. The extensions are the pathways containing the reaction modules RM001, RM033, RM032, and RM002 for biosynthesis of branched-chain amino acids (left) and basic amino acids (bottom), and the pathways for biosynthesis of histidine and aromatic amino acids (top right). It is interesting to note that the so-called essential amino acids that cannot be synthesized in human and other organisms generally appear in these extensions. Furthermore, the bottom extension of basic amino acids appears to be most divergent containing multiple pathways for lysine biosynthesis and multiple gene sets for arginine biosynthesis.

## Valine/isoleucine biosynthesis, pyruvate => valine / 2-oxobutanoate => isoleucine (module M00019, complete in this genome)
(1) Pyruvate => (S)-2-Acetolactate. (S)-2-Acetolactate + CO2 <=> 2 Pyruvate (R00226, EC 2.2.1.6). Catalysed by acetolactate synthase I/II/III large subunit: CBR64_01260; acetolactate synthase I/III small subunit: CBR64_01255.
(2) (S)-2-Acetolactate <=> 3-Hydroxy-3-methyl-2-oxobutanoic acid (R05071, EC 1.1.1.86). Catalysed by ketol-acid reductoisomerase: CBR64_01250.
(3) 3-Hydroxy-3-methyl-2-oxobutanoic acid => (R)-2,3-Dihydroxy-3-methylbutanoate. (R)-2,3-Dihydroxy-3-methylbutanoate + NADP+ <=> 3-Hydroxy-3-methyl-2-oxobutanoic acid + NADPH + H+ (R04440, EC 1.1.1.86). Catalysed by ketol-acid reductoisomerase: CBR64_01250.
  Alternative to steps 2-3: (S)-2-Acetolactate => (R)-2,3-Dihydroxy-3-methylbutanoate. (R)-2,3-Dihydroxy-3-methylbutanoate + NADP+ <=> (S)-2-Acetolactate + NADPH + H+ (R04439, EC 1.1.1.86). Catalysed by ketol-acid reductoisomerase: CBR64_01250.
(4) (R)-2,3-Dihydroxy-3-methylbutanoate => 3-Methyl-2-oxobutanoic acid. (R)-2,3-Dihydroxy-3-methylbutanoate <=> 3-Methyl-2-oxobutanoic acid + H2O (R04441, EC 4.2.1.9). Catalysed by dihydroxy-acid dehydratase: CBR64_01315, CBR64_01325.
(5) 3-Methyl-2-oxobutanoic acid <=> L-Valine. L-Valine + 2-Oxoglutarate <=> 3-Methyl-2-oxobutanoic acid + L-Glutamate (R01214, EC 2.6.1.42). Catalysed by branched-chain amino acid aminotransferase: CBR64_01230, CBR64_17745.
(6) New starting compound: 2-Oxobutanoate => (S)-2-Aceto-2-hydroxybutanoate. Pyruvate + 2-Oxobutanoate <=> (S)-2-Aceto-2-hydroxybutanoate + CO2 (R08648, EC 2.2.1.6). Catalysed by acetolactate synthase I/II/III large subunit: CBR64_01260; acetolactate synthase I/III small subunit: CBR64_01255.
(7) (S)-2-Aceto-2-hydroxybutanoate <=> (R)-3-Hydroxy-3-methyl-2-oxopentanoate (R05069, EC 1.1.1.86). Catalysed by ketol-acid reductoisomerase: CBR64_01250.
(8) (R)-3-Hydroxy-3-methyl-2-oxopentanoate => (R)-2,3-Dihydroxy-3-methylpentanoate. (R)-2,3-Dihydroxy-3-methylpentanoate + NADP+ <=> (R)-3-Hydroxy-3-methyl-2-oxopentanoate + NADPH + H+ (R05068, EC 1.1.1.86). Catalysed by ketol-acid reductoisomerase: CBR64_01250.
(9) (R)-2,3-Dihydroxy-3-methylpentanoate => (S)-3-Methyl-2-oxopentanoic acid. (R)-2,3-Dihydroxy-3-methylpentanoate <=> (S)-3-Methyl-2-oxopentanoic acid + H2O (R05070, EC 4.2.1.9). Catalysed by dihydroxy-acid dehydratase: CBR64_01315, CBR64_01325.
(10) (S)-3-Methyl-2-oxopentanoic acid <=> L-Isoleucine. L-Isoleucine + 2-Oxoglutarate <=> (S)-3-Methyl-2-oxopentanoic acid + L-Glutamate (R02199, EC 2.6.1.42). Catalysed by branched-chain amino acid aminotransferase: CBR64_01230, CBR64_17745.

## Lysine biosynthesis, succinyl-DAP pathway, aspartate => lysine (module M00016, complete in this genome)
(1) L-Aspartate => 4-Phospho-L-aspartate. ATP + L-Aspartate <=> ADP + 4-Phospho-L-aspartate (R00480, EC 2.7.2.4). Catalysed by aspartate kinase: CBR64_04705.
(2) 4-Phospho-L-aspartate => L-Aspartate 4-semialdehyde. L-Aspartate 4-semialdehyde + Orthophosphate + NADP+ <=> 4-Phospho-L-aspartate + NADPH + H+ (R02291, EC 1.2.1.11). Catalysed by aspartate-semialdehyde dehydrogenase: CBR64_04700.
(3) L-Aspartate 4-semialdehyde => (2S,4S)-4-Hydroxy-2,3,4,5-tetrahydrodipicolinate. L-Aspartate 4-semialdehyde + Pyruvate <=> (2S,4S)-4-Hydroxy-2,3,4,5-tetrahydrodipicolinate + H2O (R10147, EC 4.3.3.7). Catalysed by 4-hydroxy-tetrahydrodipicolinate synthase: CBR64_01555, CBR64_07205, CBR64_08480, CBR64_16585.
(4) (2S,4S)-4-Hydroxy-2,3,4,5-tetrahydrodipicolinate => 2,3,4,5-Tetrahydrodipicolinate. 2,3,4,5-Tetrahydrodipicolinate + NAD+ + H2O <=> (2S,4S)-4-Hydroxy-2,3,4,5-tetrahydrodipicolinate + NADH + H+ (R04198, EC 1.17.1.8). Catalysed by 4-hydroxy-tetrahydrodipicolinate reductase: CBR64_16545. Alternatively: 2,3,4,5-Tetrahydrodipicolinate + NADP+ + H2O <=> (2S,4S)-4-Hydroxy-2,3,4,5-tetrahydrodipicolinate + NADPH + H+ (R04199, EC 1.17.1.8). Catalysed by 4-hydroxy-tetrahydrodipicolinate reductase: CBR64_16545.
(5) 2,3,4,5-Tetrahydrodipicolinate => N-Succinyl-2-L-amino-6-oxoheptanedioate. Succinyl-CoA + 2,3,4,5-Tetrahydrodipicolinate + H2O <=> CoA + N-Succinyl-2-L-amino-6-oxoheptanedioate (R04365, EC 2.3.1.117). Catalysed by 2,3,4,5-tetrahydropyridine-2,6-dicarboxylate N-succinyltransferase: CBR64_15035.
(6) N-Succinyl-2-L-amino-6-oxoheptanedioate => N-Succinyl-LL-2,6-diaminoheptanedioate. N-Succinyl-LL-2,6-diaminoheptanedioate + 2-Oxoglutarate <=> N-Succinyl-2-L-amino-6-oxoheptanedioate + L-Glutamate (R04475, EC 2.6.1.17). Catalysed by acetylornithine/N-succinyldiaminopimelate aminotransferase: argD (CBR64_17160); N-succinyldiaminopimelate aminotransferase: CBR64_15425.
(7) N-Succinyl-LL-2,6-diaminoheptanedioate => LL-2,6-Diaminoheptanedioate. N-Succinyl-LL-2,6-diaminoheptanedioate + H2O <=> Succinate + LL-2,6-Diaminoheptanedioate (R02734, EC 3.5.1.18). Catalysed by succinyl-diaminopimelate desuccinylase: CBR64_15040.
(8) LL-2,6-Diaminoheptanedioate <=> meso-2,6-Diaminoheptanedioate (R02735, EC 5.1.1.7). Catalysed by diaminopimelate epimerase: CBR64_16730.
(9) meso-2,6-Diaminoheptanedioate => L-Lysine. meso-2,6-Diaminoheptanedioate <=> L-Lysine + CO2 (R00451, EC 4.1.1.20). Catalysed by diaminopimelate decarboxylase: CBR64_02010, CBR64_08255.

## Methionine biosynthesis, aspartate => homoserine => methionine (module M00017, complete in this genome)
(1) L-Aspartate => 4-Phospho-L-aspartate. Reaction R00480 (CBR64_04705), as in step 1 of module M00016.
(2) 4-Phospho-L-aspartate => L-Aspartate 4-semialdehyde. Reaction R02291 (CBR64_04700), as in step 2 of module M00016.
(3) L-Aspartate 4-semialdehyde => L-Homoserine. L-Homoserine + NAD+ <=> L-Aspartate 4-semialdehyde + NADH + H+ (R01773, EC 1.1.1.3). Catalysed by homoserine dehydrogenase: CBR64_02005. Alternatively: L-Homoserine + NADP+ <=> L-Aspartate 4-semialdehyde + NADPH + H+ (R01775, EC 1.1.1.3). Catalysed by homoserine dehydrogenase: CBR64_02005.
(4) L-Homoserine => O-Succinyl-L-homoserine. Succinyl-CoA + L-Homoserine <=> CoA + O-Succinyl-L-homoserine (R01777, EC 2.3.1.46). Catalysed by homoserine O-acetyltransferase/O-succinyltransferase: CBR64_04170.
(5) O-Succinyl-L-homoserine => L-Cystathionine. O-Succinyl-L-homoserine + L-Cysteine <=> L-Cystathionine + Succinate (R03260, EC 2.5.1.48). Catalysed by cystathionine gamma-synthase: CBR64_00935, CBR64_02805.
(6) From the product of step 3: L-Homoserine => O-Phospho-L-homoserine. ATP + L-Homoserine <=> ADP + O-Phospho-L-homoserine (R01771, EC 2.7.1.39). Catalysed by homoserine kinase: CBR64_01995.
(7) O-Phospho-L-homoserine => L-Cystathionine. Reaction R13363. No gene is listed for this step.
(8) L-Cystathionine => L-Homocysteine. L-Cystathionine + H2O <=> L-Homocysteine + Ammonia + Pyruvate (R01286, EC 4.4.1.13). Catalysed by cysteine-S-conjugate beta-lyase: CBR64_09160.
(9) L-Homocysteine => L-Methionine. 5-Methyltetrahydrofolate + L-Homocysteine <=> Tetrahydrofolate + L-Methionine (R00946, EC 2.1.1.13). Catalysed by 5-methyltetrahydrofolate--homocysteine methyltransferase: CBR64_20040. Alternatively: 5-Methyltetrahydropteroyltri-L-glutamate + L-Homocysteine <=> Tetrahydropteroyltri-L-glutamate + L-Methionine (R04405, EC 2.1.1.14). Catalysed by 5-methyltetrahydropteroyltriglutamate--homocysteine methyltransferase: CBR64_07075.

## Histidine biosynthesis, PRPP => histidine (module M00026, complete in this genome)
(1) 5-Phospho-alpha-D-ribose 1-diphosphate => 1-(5-Phospho-D-ribosyl)-ATP. 1-(5-Phospho-D-ribosyl)-ATP + Diphosphate <=> ATP + 5-Phospho-alpha-D-ribose 1-diphosphate (R01071, EC 2.4.2.17). Catalysed by ATP phosphoribosyltransferase: CBR64_18345.
(2) 1-(5-Phospho-D-ribosyl)-ATP => Phosphoribosyl-AMP. 1-(5-Phospho-D-ribosyl)-ATP + H2O <=> Phosphoribosyl-AMP + Diphosphate (R04035, EC 3.6.1.31). Catalysed by phosphoribosyl-ATP pyrophosphohydrolase: CBR64_18340.
(3) Phosphoribosyl-AMP => 5-(5-Phospho-D-ribosylaminoformimino)-1-(5-phosphoribosyl)-imidazole-4-carboxamide. Phosphoribosyl-AMP + H2O <=> 5-(5-Phospho-D-ribosylaminoformimino)-1-(5-phosphoribosyl)-imidazole-4-carboxamide (R04037, EC 3.5.4.19). Catalysed by phosphoribosyl-AMP cyclohydrolase: CBR64_19340.
(4) 5-(5-Phospho-D-ribosylaminoformimino)-1-(5-phosphoribosyl)-imidazole-4-carboxamide <=> N-(5'-Phospho-D-1'-ribulosylformimino)-5-amino-1-(5''-phospho-D-ribosyl)-4-imidazolecarboxamide (R04640, EC 5.3.1.16). Catalysed by phosphoribosyl isomerase A: CBR64_17030.
(5) N-(5'-Phospho-D-1'-ribulosylformimino)-5-amino-1-(5''-phospho-D-ribosyl)-4-imidazolecarboxamide => D-erythro-1-(Imidazol-4-yl)glycerol 3-phosphate. N-(5'-Phospho-D-1'-ribulosylformimino)-5-amino-1-(5''-phospho-D-ribosyl)-4-imidazolecarboxamide + L-Glutamine <=> D-erythro-1-(Imidazol-4-yl)glycerol 3-phosphate + 1-(5'-Phosphoribosyl)-5-amino-4-imidazolecarboxamide + L-Glutamate (R04558, EC 4.3.2.10). Catalysed by imidazole glycerol-phosphate synthase subunit HisF: CBR64_19355; imidazole glycerol-phosphate synthase subunit HisH: CBR64_17025.
(6) D-erythro-1-(Imidazol-4-yl)glycerol 3-phosphate => 3-(Imidazol-4-yl)-2-oxopropyl phosphate. D-erythro-1-(Imidazol-4-yl)glycerol 3-phosphate <=> 3-(Imidazol-4-yl)-2-oxopropyl phosphate + H2O (R03457, EC 4.2.1.19). Catalysed by imidazoleglycerol-phosphate dehydratase: CBR64_17015.
(7) 3-(Imidazol-4-yl)-2-oxopropyl phosphate => L-Histidinol phosphate. L-Histidinol phosphate + 2-Oxoglutarate <=> 3-(Imidazol-4-yl)-2-oxopropyl phosphate + L-Glutamate (R03243, EC 2.6.1.9). Catalysed by histidinol-phosphate aminotransferase: CBR64_09795, CBR64_17010.
(8) L-Histidinol phosphate => L-Histidinol. L-Histidinol phosphate + H2O <=> L-Histidinol + Orthophosphate (R03013, EC 3.1.3.15). Catalysed by histidinol-phosphatase: CBR64_02125.
(9) L-Histidinol => L-Histidinal. L-Histidinol + NAD+ <=> L-Histidinal + NADH + H+ (R03012, EC 1.1.1.23). Catalysed by histidinol dehydrogenase: CBR64_16980.
(10) L-Histidinal => L-Histidine. L-Histidinal + H2O + NAD+ <=> L-Histidine + NADH + H+ (R01163, EC 1.1.1.23). Catalysed by histidinol dehydrogenase: CBR64_16980.

## Glycolysis, core module involving three-carbon compounds (module M00002, complete in this genome)
(1) Glycerone phosphate <=> D-Glyceraldehyde 3-phosphate. D-Glyceraldehyde 3-phosphate <=> Glycerone phosphate (R01015, EC 5.3.1.1). Catalysed by triosephosphate isomerase (TIM): CBR64_19115.
(2) D-Glyceraldehyde 3-phosphate <=> 3-Phospho-D-glyceroyl phosphate. D-Glyceraldehyde 3-phosphate + Orthophosphate + NAD+ <=> 3-Phospho-D-glyceroyl phosphate + NADH + H+ (R01061, EC 1.2.1.12). Catalysed by glyceraldehyde 3-phosphate dehydrogenase (phosphorylating): CBR64_19125.
(3) 3-Phospho-D-glyceroyl phosphate <=> 3-Phospho-D-glycerate. ATP + 3-Phospho-D-glycerate <=> ADP + 3-Phospho-D-glyceroyl phosphate (R01512, EC 2.7.2.3). Catalysed by phosphoglycerate kinase: CBR64_19120.
(4) 3-Phospho-D-glycerate <=> 2-Phospho-D-glycerate. 2-Phospho-D-glycerate <=> 3-Phospho-D-glycerate (R01518, EC 5.4.2.11). Catalysed by 2,3-bisphosphoglycerate-dependent phosphoglycerate mutase: CBR64_04015, CBR64_08985; 2,3-bisphosphoglycerate-dependent phosphoglycerate mutase: CBR64_06010.
(5) 2-Phospho-D-glycerate <=> Phosphoenolpyruvate. 2-Phospho-D-glycerate <=> Phosphoenolpyruvate + H2O (R00658, EC 4.2.1.11). Catalysed by enolase 1/2/3: CBR64_03055.
(6) Phosphoenolpyruvate => Pyruvate. ATP + Pyruvate <=> ADP + Phosphoenolpyruvate (R00200, EC 2.7.1.40). Catalysed by pyruvate kinase: CBR64_19280.

## Ornithine biosynthesis, glutamate => ornithine (module M00028, complete in this genome)
(1) L-Glutamate => N-Acetyl-L-glutamate. Acetyl-CoA + L-Glutamate <=> CoA + N-Acetyl-L-glutamate (R00259, EC 2.3.1.1). Catalysed by amino-acid N-acetyltransferase: CBR64_12715; glutamate N-acetyltransferase / amino-acid N-acetyltransferase: CBR64_17150.
(2) N-Acetyl-L-glutamate => N-Acetyl-L-glutamate 5-phosphate. ATP + N-Acetyl-L-glutamate <=> ADP + N-Acetyl-L-glutamate 5-phosphate (R02649, EC 2.7.2.8). Catalysed by acetylglutamate kinase: CBR64_17155.
(3) N-Acetyl-L-glutamate 5-phosphate => N-Acetyl-L-glutamate 5-semialdehyde. N-Acetyl-L-glutamate 5-semialdehyde + Orthophosphate + NADP+ <=> N-Acetyl-L-glutamate 5-phosphate + NADPH + H+ (R03443, EC 1.2.1.38). Catalysed by N-acetyl-gamma-glutamyl-phosphate reductase: CBR64_17145.
(4) N-Acetyl-L-glutamate 5-semialdehyde => N-Acetylornithine. N-Acetylornithine + 2-Oxoglutarate <=> N-Acetyl-L-glutamate 5-semialdehyde + L-Glutamate (R02283, EC 2.6.1.11). Catalysed by acetylornithine/N-succinyldiaminopimelate aminotransferase: argD.
(5) N-Acetylornithine => L-Ornithine. N-Acetylornithine + L-Glutamate <=> L-Ornithine + N-Acetyl-L-glutamate (R02282, EC 2.3.1.35). Catalysed by glutamate N-acetyltransferase / amino-acid N-acetyltransferase: CBR64_17150.

## Pentose phosphate pathway, non-oxidative phase, fructose-6P => ribose-5P (module M00007, complete in this genome)
(1) D-Fructose 6-phosphate + D-Glyceraldehyde 3-phosphate <=> D-Erythrose 4-phosphate + D-Xylulose 5-phosphate (R01067, EC 2.2.1.1). Catalysed by transketolase: CBR64_19075.
(2) D-Erythrose 4-phosphate + D-Fructose 6-phosphate <=> Sedoheptulose 7-phosphate + D-Glyceraldehyde 3-phosphate. Sedoheptulose 7-phosphate + D-Glyceraldehyde 3-phosphate <=> D-Erythrose 4-phosphate + D-Fructose 6-phosphate (R08575, EC 2.2.1.2). Catalysed by transaldolase: CBR64_19080.
(3) Sedoheptulose 7-phosphate + D-Glyceraldehyde 3-phosphate <=> D-Ribose 5-phosphate + D-Xylulose 5-phosphate (R01641, EC 2.2.1.1). Catalysed by transketolase: CBR64_19075.
(4) D-Xylulose 5-phosphate <=> D-Ribulose 5-phosphate. D-Ribulose 5-phosphate <=> D-Xylulose 5-phosphate (R01529, EC 5.1.3.1). Catalysed by ribulose-phosphate 3-epimerase: CBR64_07470, CBR64_18315.
(5) D-Ribulose 5-phosphate <=> D-Ribose 5-phosphate. D-Ribose 5-phosphate <=> D-Ribulose 5-phosphate (R01056, EC 5.3.1.6). Catalysed by ribose 5-phosphate isomerase B: CBR64_16005.

## Serine biosynthesis, glycerate-3P => serine (module M00020, complete in this genome)
(1) 3-Phospho-D-glycerate <=> 3-Phosphonooxypyruvate. 3-Phospho-D-glycerate + NAD+ <=> 3-Phosphonooxypyruvate + NADH + H+ (R01513, EC 1.1.1.95). Catalysed by D-3-phosphoglycerate dehydrogenase / 2-oxoglutarate reductase: CBR64_12635, CBR64_16785.
(2) 3-Phosphonooxypyruvate <=> O-Phospho-L-serine. O-Phospho-L-serine + 2-Oxoglutarate <=> 3-Phosphonooxypyruvate + L-Glutamate (R04173, EC 2.6.1.52). Catalysed by phosphoserine aminotransferase: CBR64_03645.
(3) O-Phospho-L-serine => L-Serine. O-Phospho-L-serine + H2O <=> L-Serine + Orthophosphate (R00582, EC 3.1.3.3). Catalysed by phosphoserine phosphatase: CBR64_19965.

## Citrate cycle, first carbon oxidation, oxaloacetate => 2-oxoglutarate (module M00010, complete in this genome)
(1) Oxaloacetate + Acetyl-CoA => Citrate. Citrate + CoA <=> Acetyl-CoA + H2O + Oxaloacetate (R00351, EC 2.3.3.1). Catalysed by citrate synthase: CBR64_15025.
(2) Citrate => Isocitrate. Citrate <=> cis-Aconitate + H2O (R01325, EC 4.2.1.3). Catalysed by aconitate hydratase: CBR64_17520. Then: Isocitrate <=> cis-Aconitate + H2O (R01900, EC 4.2.1.3). Catalysed by aconitate hydratase: CBR64_17520. Alternatively: Citrate <=> Isocitrate (R01324, EC 4.2.1.3). Catalysed by aconitate hydratase: CBR64_17520.
(3) Isocitrate => 2-Oxoglutarate. Isocitrate + NADP+ <=> Oxalosuccinate + NADPH + H+ (R01899, EC 1.1.1.42). Catalysed by isocitrate dehydrogenase: CBR64_14170. Then: Oxalosuccinate <=> 2-Oxoglutarate + CO2 (R00268, EC 1.1.1.42). Catalysed by isocitrate dehydrogenase: CBR64_14170. Alternatively: Isocitrate + NADP+ <=> 2-Oxoglutarate + CO2 + NADPH + H+ (R00267, EC 1.1.1.42). Catalysed by isocitrate dehydrogenase: CBR64_14170.

## Proline biosynthesis, glutamate => proline (module M00015, complete in this genome)
(1) L-Glutamate => L-Glutamyl 5-phosphate. ATP + L-Glutamate <=> ADP + L-Glutamyl 5-phosphate (R00239, EC 2.7.2.11). Catalysed by glutamate 5-kinase: CBR64_00760.
(2) L-Glutamyl 5-phosphate => L-Glutamate 5-semialdehyde. L-Glutamate 5-semialdehyde + Orthophosphate + NADP+ <=> L-Glutamyl 5-phosphate + NADPH + H+ (R03313, EC 1.2.1.41). Catalysed by glutamate-5-semialdehyde dehydrogenase: CBR64_00755.
(3) L-Glutamate 5-semialdehyde => (S)-1-Pyrroline-5-carboxylate. L-Glutamate 5-semialdehyde <=> (S)-1-Pyrroline-5-carboxylate + H2O (R03314). Non-enzymatic.
(4) (S)-1-Pyrroline-5-carboxylate => L-Proline. L-Proline + NADP+ <=> (S)-1-Pyrroline-5-carboxylate + NADPH + H+ (R01251, EC 1.5.1.2). Catalysed by pyrroline-5-carboxylate reductase: CBR64_12800.

## Arginine biosynthesis, ornithine => arginine (module M00844, complete in this genome)
(1) Carbamoyl phosphate + L-Ornithine => L-Citrulline. Carbamoyl phosphate + L-Ornithine <=> Orthophosphate + L-Citrulline (R01398, EC 2.1.3.3). Catalysed by ornithine carbamoyltransferase: CBR64_17165.
(2) L-Citrulline + L-Aspartate => N-(L-Arginino)succinate. ATP + L-Citrulline + L-Aspartate <=> AMP + Diphosphate + N-(L-Arginino)succinate (R01954, EC 6.3.4.5). Catalysed by argininosuccinate synthase: CBR64_17175, CBR64_18600.
(3) N-(L-Arginino)succinate => L-Arginine + Fumarate. N-(L-Arginino)succinate <=> Fumarate + L-Arginine (R01086, EC 4.3.2.1). Catalysed by argininosuccinate lyase: CBR64_17180.

## Cysteine biosynthesis, serine => cysteine (module M00021, complete in this genome)
(1) L-Serine => O-Acetyl-L-serine. L-Serine + Acetyl-CoA <=> O-Acetyl-L-serine + CoA (R00586, EC 2.3.1.30). Catalysed by serine O-acetyltransferase: CBR64_16040.
(2) O-Acetyl-L-serine + Hydrogen sulfide => L-Cysteine. O-Acetyl-L-serine + Hydrogen sulfide <=> L-Cysteine + Acetate (R00897, EC 2.5.1.47). Catalysed by cysteine synthase: CBR64_16045.

## Shikimate pathway, phosphoenolpyruvate + erythrose-4P => chorismate (module M00022, partly present)
(1) Phosphoenolpyruvate + D-Erythrose 4-phosphate => 2-Dehydro-3-deoxy-D-arabino-heptonate 7-phosphate. Phosphoenolpyruvate + D-Erythrose 4-phosphate + H2O <=> 2-Dehydro-3-deoxy-D-arabino-heptonate 7-phosphate + Orthophosphate (R01826, EC 2.5.1.54). Catalysed by 3-deoxy-7-phosphoheptulonate synthase: CBR64_04615, CBR64_20135.
(2) 2-Dehydro-3-deoxy-D-arabino-heptonate 7-phosphate => 3-Dehydroquinate. 2-Dehydro-3-deoxy-D-arabino-heptonate 7-phosphate <=> 3-Dehydroquinate + Orthophosphate (R03083, EC 4.2.3.4). Catalysed by 3-dehydroquinate synthase: CBR64_18180.
(3) 3-Dehydroquinate => 3-Dehydroshikimate. 3-Dehydroquinate <=> 3-Dehydroshikimate + H2O (R03084, EC 4.2.1.10). Catalysed by 3-dehydroquinate dehydratase II: CBR64_18195.
(4) 3-Dehydroshikimate => Shikimate. Reaction R02413. No gene is listed for this step.
(5) Shikimate => Shikimate 3-phosphate. ATP + Shikimate <=> ADP + Shikimate 3-phosphate (R02412, EC 2.7.1.71). Catalysed by shikimate kinase: CBR64_18175.
(6) Shikimate 3-phosphate => 5-O-(1-Carboxyvinyl)-3-phosphoshikimate. Phosphoenolpyruvate + Shikimate 3-phosphate <=> Orthophosphate + 5-O-(1-Carboxyvinyl)-3-phosphoshikimate (R03460, EC 2.5.1.19). Catalysed by 3-phosphoshikimate 1-carboxyvinyltransferase: CBR64_02115, CBR64_18475.
(7) 5-O-(1-Carboxyvinyl)-3-phosphoshikimate => Chorismate. 5-O-(1-Carboxyvinyl)-3-phosphoshikimate <=> Chorismate + Orthophosphate (R01714, EC 4.2.3.5). Catalysed by chorismate synthase: CBR64_18170.

## Tryptophan biosynthesis, chorismate => tryptophan (module M00023, partly present)
(1) Chorismate => Anthranilate. Chorismate + Ammonia <=> Anthranilate + Pyruvate + H2O (R00985, EC 4.1.3.27). Catalysed by anthranilate synthase component I: CBR64_19335. Alternatively: Chorismate + L-Glutamine <=> Anthranilate + Pyruvate + L-Glutamate (R00986, EC 4.1.3.27). Catalysed by anthranilate synthase component I: CBR64_19335.
(2) Anthranilate => N-(5-Phospho-D-ribosyl)anthranilate. N-(5-Phospho-D-ribosyl)anthranilate + Diphosphate <=> Anthranilate + 5-Phospho-alpha-D-ribose 1-diphosphate (R01073, EC 2.4.2.18). Catalysed by anthranilate phosphoribosyltransferase: CBR64_20180.
(3) N-(5-Phospho-D-ribosyl)anthranilate <=> 1-(2-Carboxyphenylamino)-1-deoxy-D-ribulose 5-phosphate (R03509, EC 5.3.1.24). Catalysed by phosphoribosyl isomerase A: CBR64_17030.
(4) 1-(2-Carboxyphenylamino)-1-deoxy-D-ribulose 5-phosphate => Indoleglycerol phosphate. 1-(2-Carboxyphenylamino)-1-deoxy-D-ribulose 5-phosphate <=> Indoleglycerol phosphate + CO2 + H2O (R03508, EC 4.1.1.48). Catalysed by indole-3-glycerol phosphate synthase: CBR64_19310.
(5) Indoleglycerol phosphate => L-Tryptophan. L-Serine + Indoleglycerol phosphate <=> L-Tryptophan + D-Glyceraldehyde 3-phosphate + H2O (R02722, EC 4.2.1.20). Catalysed by tryptophan synthase alpha chain: CBR64_19300; tryptophan synthase beta chain: CBR64_19305; tryptophan synthase beta chain: CBR64_15675.

## Tyrosine biosynthesis, chorismate => HPP => tyrosine (module M00025, partly present)
(1) Chorismate <=> Prephenate (R01715, EC 5.4.99.5). Catalysed by chorismate mutase: CBR64_16090; chorismate mutase: CBR64_19040.
(2) Prephenate => 3-(4-Hydroxyphenyl)pyruvate. Prephenate + NAD+ <=> 3-(4-Hydroxyphenyl)pyruvate + CO2 + NADH + H+ (R01728, EC 1.3.1.12). Catalysed by prephenate dehydrogenase: CBR64_15005.
(3) 3-(4-Hydroxyphenyl)pyruvate => L-Tyrosine. L-Tyrosine + 2-Oxoglutarate <=> 3-(4-Hydroxyphenyl)pyruvate + L-Glutamate (R00734, EC 2.6.1.9). Catalysed by histidinol-phosphate aminotransferase: CBR64_09795, CBR64_17010.

## Isoleucine biosynthesis, pyruvate => 2-oxobutanoate (module M00535, partly present)
(1) Pyruvate => (R)-2-Methylmalate. Reaction R07399. No gene is listed for this step.
(2) (R)-2-Methylmalate => 2-Methylmaleate. (R)-2-Methylmalate <=> 2-Methylmaleate + H2O (R03896, EC 4.2.1.35). Catalysed by 3-isopropylmalate/(R)-2-methylmalate dehydratase large subunit: CBR64_01035; 3-isopropylmalate/(R)-2-methylmalate dehydratase small subunit: CBR64_01030.
(3) 2-Methylmaleate => D-erythro-3-Methylmalate. 2-Methylmaleate + H2O <=> D-erythro-3-Methylmalate (R03898, EC 4.2.1.35). Catalysed by 3-isopropylmalate/(R)-2-methylmalate dehydratase large subunit: CBR64_01035; 3-isopropylmalate/(R)-2-methylmalate dehydratase small subunit: CBR64_01030.
(4) D-erythro-3-Methylmalate => 2-Oxobutanoate. 2-Oxobutanoate + CO2 + NADH + H+ <=> D-erythro-3-Methylmalate + NAD+ (R00994, EC 1.1.1.85). Catalysed by 3-isopropylmalate dehydrogenase: CBR64_01235.

## Formaldehyde assimilation, ribulose monophosphate pathway (module M00345, partly present)
(1) D-Ribulose 5-phosphate + Formaldehyde <=> D-arabino-Hex-3-ulose 6-phosphate. Reaction R05338. No gene is listed for this step.
(2) D-arabino-Hex-3-ulose 6-phosphate <=> D-Fructose 6-phosphate. Reaction R05339. No gene is listed for this step.
(3) D-Fructose 6-phosphate <=> D-Fructose 1,6-bisphosphate. ATP + D-Fructose 6-phosphate <=> ADP + D-Fructose 1,6-bisphosphate (R00756, EC 2.7.1.11). Catalysed by ATP-dependent phosphofructokinase / diphosphate-dependent phosphofructokinase: CBR64_19230.
(4) D-Fructose 1,6-bisphosphate <=> D-Glyceraldehyde 3-phosphate. D-Fructose 1,6-bisphosphate <=> Glycerone phosphate + D-Glyceraldehyde 3-phosphate (R01068, EC 4.1.2.13). Catalysed by fructose-bisphosphate aldolase, class II: CBR64_06715, CBR64_10875.

## Further reactions
  L-Threonine => 2-Oxobutanoate. L-Threonine <=> 2-Oxobutanoate + Ammonia (R00996, EC 4.3.1.19). Catalysed by threonine dehydratase: CBR64_02795, CBR64_18630.
  L-Methionine => S-Adenosyl-L-methionine. Orthophosphate + Diphosphate + S-Adenosyl-L-methionine <=> ATP + L-Methionine + H2O (R00177, EC 2.5.1.6). Catalysed by S-adenosylmethionine synthetase: CBR64_18275.
  O-Phospho-L-homoserine => L-Threonine. O-Phospho-L-homoserine + H2O <=> L-Threonine + Orthophosphate (R01466, EC 4.2.3.1). Catalysed by threonine synthase: CBR64_02000.
  Phenylpyruvate => L-Phenylalanine. L-Phenylalanine + 2-Oxoglutarate <=> Phenylpyruvate + L-Glutamate (R00694, EC 2.6.1.9). Catalysed by histidinol-phosphate aminotransferase: CBR64_09795, CBR64_17010.
  L-Serine + L-Homocysteine => L-Cystathionine. L-Serine + L-Homocysteine <=> L-Cystathionine + H2O (R01290, EC 4.2.1.22). Catalysed by cystathionine beta-synthase: CBR64_02900, CBR64_11265.
  D-Ribose 5-phosphate => 5-Phospho-alpha-D-ribose 1-diphosphate. ATP + D-Ribose 5-phosphate <=> AMP + 5-Phospho-alpha-D-ribose 1-diphosphate (R01049, EC 2.7.6.1). Catalysed by ribose-phosphate pyrophosphokinase: CBR64_03235.
  Pyruvate => Oxaloacetate. ATP + Pyruvate + HCO3- <=> ADP + Orthophosphate + Oxaloacetate (R00344, EC 6.4.1.1). Catalysed by pyruvate carboxylase: CBR64_18400.
  3-Methyl-2-oxobutanoic acid => alpha-Isopropylmalate. alpha-Isopropylmalate + CoA <=> Acetyl-CoA + 3-Methyl-2-oxobutanoic acid + H2O (R01213, EC 2.3.3.13). Catalysed by 2-isopropylmalate synthase: CBR64_00290, CBR64_01220, CBR64_17140.
  alpha-Isopropylmalate => (2R,3S)-3-Isopropylmalate. (2R,3S)-3-Isopropylmalate <=> alpha-Isopropylmalate (R10170, EC 4.2.1.33). Catalysed by 3-isopropylmalate/(R)-2-methylmalate dehydratase large subunit: CBR64_01035; 3-isopropylmalate/(R)-2-methylmalate dehydratase small subunit: CBR64_01030.
  (2R,3S)-3-Isopropylmalate => 4-Methyl-2-oxopentanoate. (2R,3S)-3-Isopropylmalate + NAD+ <=> 4-Methyl-2-oxopentanoate + CO2 + NADH + H+ (R10052, EC 1.1.1.85). Catalysed by 3-isopropylmalate dehydrogenase: CBR64_01235.
  L-Glutamate => L-Glutamine. ATP + L-Glutamate + Ammonia <=> ADP + Orthophosphate + L-Glutamine (R00253, EC 6.3.1.2). Catalysed by glutamine synthetase: CBR64_20430, CBR64_20580.
  L-Glutamine => L-Glutamate. 2 L-Glutamate + NADP+ <=> L-Glutamine + 2-Oxoglutarate + NADPH + H+ (R00114, EC 1.4.1.13). Catalysed by glutamate synthase (NADPH) large chain: CBR64_19290; glutamate synthase (NADPH) small chain: gltD (CBR64_19285).
  L-Threonine <=> Glycine. L-Threonine <=> Glycine + Acetaldehyde (R00751, EC 4.1.2.48). Catalysed by threonine aldolase: CBR64_06165.
  Glycine <=> L-Serine. 5,10-Methylenetetrahydrofolate + Glycine + H2O <=> Tetrahydrofolate + L-Serine (R00945, EC 2.1.2.1). Catalysed by glycine hydroxymethyltransferase: CBR64_14220.
  L-Serine => Pyruvate. L-Serine <=> Pyruvate + Ammonia (R00220, EC 4.3.1.19). Catalysed by threonine dehydratase: CBR64_02795, CBR64_18630.
  (S)-1-Pyrroline-5-carboxylate => L-Proline. L-Proline + NAD+ <=> (S)-1-Pyrroline-5-carboxylate + NADH + H+ (R01248, EC 1.5.1.2). Catalysed by pyrroline-5-carboxylate reductase: CBR64_12800.
  O-Phospho-L-serine => L-Cysteine. O-Phospho-L-serine + Hydrogen sulfide <=> L-Cysteine + Orthophosphate (R07274, EC 2.5.1.47). Catalysed by cysteine synthase: CBR64_16045.
  L-Histidinol => L-Histidine. L-Histidinol + 2 NAD+ + H2O <=> L-Histidine + 2 NADH + 2 H+ (R01158, EC 1.1.1.23). Catalysed by histidinol dehydrogenase: CBR64_16980.
  L-Leucine <=> 4-Methyl-2-oxopentanoate. L-Leucine + 2-Oxoglutarate <=> 4-Methyl-2-oxopentanoate + L-Glutamate (R01090, EC 2.6.1.42). Catalysed by branched-chain amino acid aminotransferase: CBR64_01230, CBR64_17745.

## Modules complete in this genome
  Valine/isoleucine biosynthesis, pyruvate => valine / 2-oxobutanoate => isoleucine (M00019)
  Serine biosynthesis, glycerate-3P => serine (M00020)
  Cysteine biosynthesis, serine => cysteine (M00021)
  Histidine biosynthesis, PRPP => histidine (M00026)
  Ornithine biosynthesis, glutamate => ornithine (M00028)
  Citrate cycle, first carbon oxidation, oxaloacetate => 2-oxoglutarate (M00010)
  Glycolysis, core module involving three-carbon compounds (M00002)
  PRPP biosynthesis, ribose-5P => PRPP (M00005)
  Pentose phosphate pathway, non-oxidative phase, fructose-6P => ribose-5P (M00007)
  Proline biosynthesis, glutamate => proline (M00015)
  Lysine biosynthesis, succinyl-DAP pathway, aspartate => lysine (M00016)
  Methionine biosynthesis, aspartate => homoserine => methionine (M00017)
  Threonine biosynthesis, aspartate => homoserine => threonine (M00018)
  Isoleucine biosynthesis, threonine => 2-oxobutanoate => isoleucine (M00570)
  Leucine biosynthesis, 2-oxoisovalerate => 2-oxoisocaproate (M00432)
  Arginine biosynthesis, ornithine => arginine (M00844)
